One subsystem of KBase model GCF_000973105.1, a genome-scale metabolic model of Zobellia galactanivorans: 21 reactions and 23 genes.
The model file names no subsystems; reactions are grouped by the subsystem or pathway that their identifiers have in BiGG, VMH, KEGG or MetaCyc, so a group may be only a fragment of its pathway.

reaction | equation | compartment | EC | gene rule | PMID
trans-4-Hydroxy-L-proline 2-epimerase | trans-4-Hydroxy-L-proline <-> cis-4-Hydroxy-D-proline | cytosol | 5.1.1.8 | ZOBGAL_RS18885 | -
1-Pyrroline-4-hydroxy-2-carboxylate aminohydrolase (decyclizing) | NH3 + 2,5-Dioxopentanoate -> H2O + H+ + 1-Pyrroline-4-hydroxy-2-carboxylate | cytosol | 3.5.4.22 | ZOBGAL_RS18875 | -
N2-Acetyl-L-ornithine:2-oxoglutarate aminotransferase | 2-Oxoglutarate + N-Acetylornithine <-> L-Glutamate + 2-Acetamido-5-oxopentanoate | cytosol | 2.6.1.11 | ZOBGAL_RS05820 | -
ATP:L-glutamate 5-phosphotransferase | ATP + L-Glutamate <-> ADP + L-Glutamyl 5-phosphate | cytosol | 2.7.2.11 | ZOBGAL_RS05830 and ZOBGAL_RS11450 | -
L-glutamate-5-semialdehyde:NADP+ 5-oxidoreductase (phosphorylating) | NADPH + H+ + L-Glutamyl 5-phosphate -> NADP + Phosphate + L-Glutamate5-semialdehyde | cytosol | 1.2.1.41 | ZOBGAL_RS11445 and ZOBGAL_RS05825 | -
L-glutamate 5-semialdehyde dehydratase (spontaneous) | L-Glutamate5-semialdehyde -> H2O + H+ + 1-Pyrroline-5-carboxylate | cytosol | - | - | -
L-Proline:NADP+ 5-oxidoreductase | NADP + L-Proline <-> NADPH + 2 H+ + 1-Pyrroline-5-carboxylate | cytosol | 1.5.1.2 | ZOBGAL_RS05815 and ZOBGAL_RS11455 | -
L-Proline:NAD+ 5-oxidoreductase | NAD + L-Proline <-> NADH + 2 H+ + 1-Pyrroline-5-carboxylate | cytosol | 1.5.1.2 | ZOBGAL_RS11455 and ZOBGAL_RS05815 | -
L-Ornithine:2-oxo-acid aminotransferase | 2-Oxoglutarate + Ornithine <-> L-Glutamate + L-Glutamate5-semialdehyde | cytosol | 2.6.1.13 | ZOBGAL_RS14785 | -
L-Glutamate 5-semialdehyde:NAD+ oxidoreductase | H2O + NAD + L-Glutamate5-semialdehyde -> NADH + L-Glutamate + 2 H+ | cytosol | 1.2.1.88, 1.5.1.12 | ZOBGAL_RS03535 | -
L-arginine carboxy-lyase (agmatine-forming) | L-Arginine + H+ -> CO2 + Agmatine | cytosol | 4.1.1.19 | ZOBGAL_RS09505 | -
Agmatine amidinohydrolase | H2O + Agmatine -> Urea + Putrescine | cytosol | 3.5.3.11 | ZOBGAL_RS09510 | -
ATP:N-acetyl-L-glutamate 5-phosphotransferase | ATP + N-Acetyl-L-glutamate <-> ADP + n-acetylglutamyl-phosphate | cytosol | 2.7.2.8 | ZOBGAL_RS05840 | -
N-acetyl-L-glutamate-5-semialdehyde:NADP+ 5-oxidoreductase (phosphrylating) | NADPH + H+ + n-acetylglutamyl-phosphate -> NADP + Phosphate + 2-Acetamido-5-oxopentanoate | cytosol | 1.2.1.38 | ZOBGAL_RS05810 | -
N2-Acetyl-L-ornithine amidohydrolase | H2O + N-Acetylornithine <-> Acetate + Ornithine | cytosol | 3.5.1.14, 3.5.1.16 | ZOBGAL_RS05845 | -
L-ornithine ammonia-lyase (cyclizing; L-proline-forming) | Ornithine -> NH3 + L-Proline | cytosol | 4.3.1.12 | ZOBGAL_RS20125 | -
Carbamoyl-phosphate:L-ornithine carbamoyltransferase | Ornithine + Carbamoylphosphate -> Phosphate + H+ + Citrulline | cytosol | 2.1.3.3 | ZOBGAL_RS05835 | -
L-ornithine carboxy-lyase (putrescine-forming) | Ornithine + H+ -> CO2 + Putrescine | cytosol | 4.1.1.17 | - | -
4-Aminobutyraldehyde:NAD+ oxidoreductase | H2O + NADP + 4-Aminobutanal -> NADPH + 2 H+ + GABA | cytosol | 1.2.1.3 | ZOBGAL_RS13055 and ZOBGAL_RS14900 and ZOBGAL_RS21095 | -
4-aminobutanal:NAD+ 1-oxidoreductase | H2O + NAD + 4-Aminobutanal -> NADH + 2 H+ + GABA | cytosol | 1.2.1.-, 1.2.1.19, 1.2.1.3 | ZOBGAL_RS13055 and ZOBGAL_RS14900 and ZOBGAL_RS21095 | -
Urea-1-carboxylate amidohydrolase | H2O + 3 H+ + Allophanate -> 2 CO2 + 2 NH3 | cytosol | 3.5.1.54 | ZOBGAL_RS21525 and ZOBGAL_RS21520 | -

Genes: ZOBGAL_RS18885, ZOBGAL_RS05830, ZOBGAL_RS11450, ZOBGAL_RS18875, ZOBGAL_RS20125, ZOBGAL_RS05820, ZOBGAL_RS09505, ZOBGAL_RS05840, ZOBGAL_RS05815, ZOBGAL_RS11455, ZOBGAL_RS05845, ZOBGAL_RS09510, ZOBGAL_RS13055, ZOBGAL_RS14900, ZOBGAL_RS21095, ZOBGAL_RS11445, ZOBGAL_RS05825, ZOBGAL_RS14785, ZOBGAL_RS05810, ZOBGAL_RS03535, ZOBGAL_RS21525, ZOBGAL_RS21520, ZOBGAL_RS05835

Subsystem: Arginine and proline metabolism